Thiamine metabolism - Sphingopyxis sp. FD7
KEGG pathway spfd00730
Organism: Sphingopyxis sp. FD7 (Prokaryotes > Bacteria > Alphaproteobacteria > Sphingopyxis)
The steps and any description are KEGG's general ones. This genome's genes are matched to them by orthology.
Only part of this genome's gene assignments is listed here.
Class: Metabolism > Metabolism of cofactors and vitamins

[Thiamine biosynthesis, archaea, AIR (+ NAD+) => TMP/TPP (module M00896, partly present)]
1) Glycine + NAD+ => ADP-5-ethyl-4-methylthiazole-2-carboxylate. Reaction R12026.
2) ADP-5-ethyl-4-methylthiazole-2-carboxylate => 2-(2-Carboxy-4-methylthiazol-5-yl)ethyl phosphate. Reaction R10711.
3) New starting compound: Aminoimidazole ribotide => 4-Amino-2-methyl-5-(phosphooxymethyl)pyrimidine. Aminoimidazole ribotide + S-Adenosyl-L-methionine <=> 4-Amino-2-methyl-5-(phosphooxymethyl)pyrimidine + 5'-Deoxyadenosine + L-Methionine + Formate + CO (R03472, EC 4.1.99.17). Catalysed by phosphomethylpyrimidine synthase: SPYCA_0052.
4) 4-Amino-2-methyl-5-(phosphooxymethyl)pyrimidine => 4-Amino-5-hydroxymethyl-2-methylpyrimidine diphosphate. ATP + 4-Amino-2-methyl-5-(phosphooxymethyl)pyrimidine <=> ADP + 4-Amino-5-hydroxymethyl-2-methylpyrimidine diphosphate (R04509, EC 2.7.4.7). Catalysed by hydroxymethylpyrimidine/phosphomethylpyrimidine kinase: SPYCA_1316.
5) 4-Amino-5-hydroxymethyl-2-methylpyrimidine diphosphate + 2-(2-Carboxy-4-methylthiazol-5-yl)ethyl phosphate => Thiamin monophosphate. Reaction R10712.
6) Thiamin monophosphate => Thiamin diphosphate. ATP + Thiamin monophosphate <=> ADP + Thiamin diphosphate (R00617, EC 2.7.4.16). Catalysed by thiamine-monophosphate kinase: SPYCA_2796.

[Further reactions]
  1-Deoxy-D-xylulose 5-phosphate + Iminoglycine + Thiocarboxy-[sulfur-carrier protein] => 2-[(2R,5Z)-2-Carboxy-4-methylthiazol-5(2H)-ylidene]ethyl phosphate. 1-Deoxy-D-xylulose 5-phosphate + Iminoglycine + Thiocarboxy-[sulfur-carrier protein] <=> 2-[(2R,5Z)-2-Carboxy-4-methylthiazol-5(2H)-ylidene]ethyl phosphate + Sulfur-carrier protein + 2 H2O (R10247, EC 2.8.1.10). Catalysed by thiazole synthase: thiG1 (SPYCA_1649).
  4-Amino-5-hydroxymethyl-2-methylpyrimidine => 4-Amino-2-methyl-5-(phosphooxymethyl)pyrimidine. ATP + 4-Amino-5-hydroxymethyl-2-methylpyrimidine <=> ADP + 4-Amino-2-methyl-5-(phosphooxymethyl)pyrimidine (R03471, EC 2.7.1.49). Catalysed by hydroxymethylpyrimidine/phosphomethylpyrimidine kinase: SPYCA_1316.
  Thiamin diphosphate => Thiamin triphosphate. Thiamin diphosphate + ADP <=> Thiamin triphosphate + AMP (R11319, EC 2.7.4.3). Catalysed by adenylate kinase: adk (SPYCA_3146).
  D-Glyceraldehyde 3-phosphate + Pyruvate => 1-Deoxy-D-xylulose 5-phosphate. Pyruvate + D-Glyceraldehyde 3-phosphate <=> 1-Deoxy-D-xylulose 5-phosphate + CO2 (R05636, EC 2.2.1.7). Catalysed by 1-deoxy-D-xylulose-5-phosphate synthase: dxs (SPYCA_2505).
  [Enzyme]-cysteine + L-Cysteine => [Enzyme]-S-sulfanylcysteine. [Enzyme]-cysteine + L-Cysteine <=> [Enzyme]-S-sulfanylcysteine + L-Alanine (R07460, EC 2.8.1.7). Catalysed by cysteine desulfurase: SPYCA_1780.
